One subsystem of Model Exported from COBRA Toolbox (emilpaulitz/PCM), a genome-scale metabolic model of an organism or community that the file does not name: 56 reactions and 25 genes.

1. 1-(5'-phosphoribosyl)-5-amino-4-(N-succinocarboxamide)-imidazole AMP-lyase, EC 4.3.2.2
   (2S)-2-[5-amino-1-(5-O-phosphonato-beta-D-ribosyl)imidazole-4-carboxamido]succinate + 1.83548 prot_G00039 => 5-amino-1-(5-phospho-D-ribosyl)imidazole-4-carboxamide + Fumarate  (chloroplast)
   Genes: ATTsu_0_1G41480

2. 1-(5'-phosphoribosyl)-5-amino-4-(N-succinocarboxamide)-imidazole AMP-lyase, EC 4.3.2.2
   (2S)-2-[5-amino-1-(5-O-phosphonato-beta-D-ribosyl)imidazole-4-carboxamido]succinate + 1.82807 prot_G01167 => 5-amino-1-(5-phospho-D-ribosyl)imidazole-4-carboxamide + Fumarate  (chloroplast)
   Genes: ATTsu_0_4G26020

3. IMP_L-Aspartate ligase, EC 6.3.4.4
   Aspartate + Inosine 5-Monophosphate + Guanosine triphosphate + 2.22823 prot_G00718 => Orthophosphate + 2 H+, proton + adenylo-succinate + Guanosine diphosphate  (chloroplast)
   Genes: ATTsu_0_3G53070

4. AMP aminohydrolase, EC 3.5.4.17, 3.5.4.6
   Adenosine 5-monophosphate + H2O, water + H+, proton + 0.447799 prot_standard => Inosine 5-Monophosphate + Ammonia  (chloroplast)
   Note: Evidence and GPR from Uniprot or BRENDA

5. IMP 1,2-hydrolase (decyclizing), EC 3.5.4.10
   H2O, water + Inosine 5-Monophosphate + 1.74832 prot_G00589 => 5-Formamidoimidazole-4-carboxamide ribotide  (chloroplast)
   Genes: ATTsu_0_2G34180

6. IMP 1,2-hydrolase (decyclizing) (reversible), EC 3.5.4.10
   5-Formamidoimidazole-4-carboxamide ribotide + 1.74832 prot_G00589 => H2O, water + Inosine 5-Monophosphate  (chloroplast)
   Genes: ATTsu_0_2G34180

7. ATP pyrophosphohydrolase, EC 3.1.4.1, 3.6.1.8, 3.6.1.9
   H2O, water + Adenosine 5-triphosphate + 0.447799 prot_standard => Adenosine 5-monophosphate + Diphosphate, Pyrophosphate + H+, proton  (chloroplast)

8. ATP:AMP phosphotransferase, EC 2.7.4.3
   Adenosine 5-monophosphate + Adenosine 5-triphosphate + 0.01743 prot_G01285 => 2 Adenosine 5-diphosphate  (chloroplast)
   Genes: ATTsu_0_5G35730

9. ATP:AMP phosphotransferase (reversible), EC 2.7.4.3
   2 Adenosine 5-diphosphate + 0.01743 prot_G01285 => Adenosine 5-monophosphate + Adenosine 5-triphosphate  (chloroplast)
   Genes: ATTsu_0_5G35730

10. adenosine 5'-monophosphate phosphohydrolase, EC 3.1.3.5
   Adenosine 5-monophosphate + H2O, water + 0.447799 prot_standard => Orthophosphate + Adenosine  (chloroplast)
   Note: Evidence and GPR from Uniprot or BRENDA

11. ATP:adenosine 5'-phosphotransferase, EC 2.7.1.20
   Adenosine 5-triphosphate + Adenosine + 0.447799 prot_standard => Adenosine 5-monophosphate + Adenosine 5-diphosphate + H+, proton  (chloroplast)
   Note: Evidence and GPR from Uniprot or BRENDA

12. AMP:diphosphate phospho-D-ribosyltransferase, EC 2.4.2.7
   Adenosine 5-monophosphate + Diphosphate, Pyrophosphate + 0.0271564 prot_P31166 => Adenine + 5-Phosphoribosyl 1-pyrophosphate  (chloroplast)
   Genes: At1g27450

13. AMP:diphosphate phospho-D-ribosyltransferase (reversible), EC 2.4.2.7
   Adenine + 5-Phosphoribosyl 1-pyrophosphate + 0.785876 prot_P31166 => Adenosine 5-monophosphate + Diphosphate, Pyrophosphate  (chloroplast)
   Genes: At1g27450

14. guanosine-3',5'-bis(diphosphate) 3'-diphosphohydrolase (reversible), EC 3.1.7.2
   Diphosphate, Pyrophosphate + H+, proton + Guanosine diphosphate + 0.447799 prot_standard => H2O, water + Guanosine 3',5'-bis(diphosphate)  (chloroplast)
   Note: Evidence and GPR from Uniprot or BRENDA

15. GTP phosphohydrolase, EC 3.6.1.5, 3.6.5.1, 3.6.5.2, 3.6.5.3
   H2O, water + Guanosine triphosphate + 0.447799 prot_standard => Orthophosphate + H+, proton + Guanosine diphosphate  (chloroplast)
   Note: Imported from aragem model, gpr from Uniprot

16. ATP:GMP phosphotransferase (reversible), EC 2.7.4.8
   Adenosine 5-diphosphate + 2 H+, proton + Guanosine diphosphate + 0.126103 prot_Q94JM2 => Adenosine 5-triphosphate + GMP  (chloroplast)
   Genes: At3g06200
   Note: Imported from aragem model, gpr from Uniprot

17. ATP:GDP phosphotransferase, EC 2.7.4.6
   Adenosine 5-triphosphate + Guanosine diphosphate + 0.00284732 prot_G01449 => Adenosine 5-diphosphate + Guanosine triphosphate  (chloroplast)
   Genes: ATTsu_0_5G62040

18. ATP:IDP phosphotransferase (reversible), EC 2.7.4.6
   Adenosine 5-diphosphate + ITP + 0.00284732 prot_G01449 => Adenosine 5-triphosphate + H+, proton + IDP  (chloroplast)
   Genes: ATTsu_0_5G62040

19. ATP:GMP phosphotransferase, EC 2.7.4.8
   Adenosine 5-triphosphate + GMP + 0.126103 prot_Q94JM2 => Adenosine 5-diphosphate + 2 H+, proton + Guanosine diphosphate  (chloroplast)
   Genes: At3g06200
   Note: Imported from aragem model, gpr from Uniprot

20. 2'-deoxyadenosine 5'-diphosphate:oxidized-thioredoxin 2'-oxidoreductase, EC 1.17.4.1
   Adenosine 5-diphosphate + Thioredoxin + 0.447799 prot_standard => H2O, water + dADP + Thioredoxin disulfide  (chloroplast)
   Note: Evidence and GPR from Uniprot or BRENDA

21. guanosine-3',5'-bis(diphosphate) 3'-diphosphohydrolase, EC 3.1.7.2
   H2O, water + Guanosine 3',5'-bis(diphosphate) + 0.447799 prot_standard => Diphosphate, Pyrophosphate + H+, proton + Guanosine diphosphate  (chloroplast)
   Note: Evidence and GPR from Uniprot or BRENDA

22. 5-phosphoribosylamine:diphosphate phospho-alpha-D-ribosyltransferase (glutamate-amidating), EC 2.4.2.14
   Diphosphate, Pyrophosphate + Glutamate + 5-phospho-beta-D-ribosylaminium + 0.00689036 prot_G00643 => H2O, water + Glutamine + 5-Phosphoribosyl 1-pyrophosphate  (chloroplast)
   Genes: ATTsu_0_2G16650

23. ADP-ribose ribophosphohydrolase, EC 3.6.1.13, 3.6.1.21, 3.6.1.53
   H2O, water + ADP-ribose + 71.2824 prot_P93740 => Adenosine 5-monophosphate + 4 H+, proton + D-Ribose 5-phosphate  (chloroplast)
   Genes: At2g42070
   Note: Imported from aragem model, gpr from Uniprot

24. ATP:adenylylsulfate 3'-phosphotransferase, EC 2.7.1.25
   Adenosine 5-triphosphate + 3 H+, proton + Adenosine 5-phosphosulfate + 0.165483 prot_Q43295 => Adenosine 5-diphosphate + 3'-Phosphoadenylyl sulfate  (chloroplast)
   Genes: At2g14750
   Note: Imported from aragem model, gpr from Uniprot

25. ATP:adenylylsulfate 3'-phosphotransferase, EC 2.7.1.25
   Adenosine 5-triphosphate + 3 H+, proton + Adenosine 5-phosphosulfate + 0.17765 prot_O49196 => Adenosine 5-diphosphate + 3'-Phosphoadenylyl sulfate  (chloroplast)
   Genes: At4g39940
   Note: Imported from aragem model, gpr from Uniprot

26. ATP:adenylylsulfate 3'-phosphotransferase, EC 2.7.1.25
   Adenosine 5-triphosphate + 3 H+, proton + Adenosine 5-phosphosulfate + 0.18925 prot_Q84JF0 => Adenosine 5-diphosphate + 3'-Phosphoadenylyl sulfate  (chloroplast)
   Genes: At5g67520
   Note: Imported from aragem model, gpr from Uniprot

27. ATP:IDP phosphotransferase, EC 2.7.4.6
   Adenosine 5-triphosphate + H+, proton + IDP + 0.00284732 prot_G01449 => Adenosine 5-diphosphate + ITP  (chloroplast)
   Genes: ATTsu_0_5G62040

28. D-Ribose 1,5-phosphomutase (reversible), EC 5.4.2.2
   2 H+, proton + D-Ribose 5-phosphate + 0.0474518 prot_Q9SCY0 => alpha-D-Ribose 1-phosphate  (chloroplast)
   Genes: At5g51820

29. D-Ribose 1,5-phosphomutase, EC 5.4.2.2
   alpha-D-Ribose 1-phosphate + 0.0474518 prot_Q9SCY0 => 2 H+, proton + D-Ribose 5-phosphate  (chloroplast)
   Genes: At5g51820

30. IMP:NAD+ oxidoreductase, EC 1.1.1.205
   H2O, water + H+, proton + Inosine 5-Monophosphate + Nicotinamide adenine dinucleotide + 0.447799 prot_standard => Nicotinamide adenine dinucleotide - reduced + Xanthosine 5'-phosphate  (chloroplast)
   Note: Evidence and GPR from Uniprot or BRENDA

31. IMP:NAD+ oxidoreductase (reversible), EC 1.1.1.205
   Nicotinamide adenine dinucleotide - reduced + Xanthosine 5'-phosphate + 0.447799 prot_standard => H2O, water + H+, proton + Inosine 5-Monophosphate + Nicotinamide adenine dinucleotide  (chloroplast)
   Note: Evidence and GPR from Uniprot or BRENDA

32. ADP-ribose ribophosphohydrolase, EC 3.6.1.13, 3.6.1.21, 3.6.1.53
   H2O, water + ADP-ribose + 79.2917 prot_Q9SZ63 => Adenosine 5-monophosphate + 4 H+, proton + D-Ribose 5-phosphate  (chloroplast)
   Genes: At4g11980
   Note: Imported from aragem model, gpr from Uniprot

33. ATP:guanosine 5'-phosphotransferase, EC 2.7.1.73
   Adenosine 5-triphosphate + H+, proton + Guanosine + 0.447799 prot_standard => Adenosine 5-diphosphate + GMP  (chloroplast)
   Note: Evidence and GPR from Uniprot or BRENDA

34. guanosine 5'-monophosphate phosphohydrolase, EC 3.1.3.5
   H2O, water + GMP + 0.447799 prot_standard => Orthophosphate + 2 H+, proton + Guanosine  (chloroplast)
   Note: Evidence and GPR from Uniprot or BRENDA

35. ATP:dGDP phosphotransferase, EC 2.7.4.6
   Adenosine 5-triphosphate + H+, proton + dGDP + 0.00342846 prot_O49203 => Adenosine 5-diphosphate + dGTP  (chloroplast)
   Genes: At4g11010

36. ATP:dGDP phosphotransferase, EC 2.7.4.6
   Adenosine 5-triphosphate + H+, proton + dGDP + 0.00343365 prot_Q8LAH8 => Adenosine 5-diphosphate + dGTP  (chloroplast)
   Genes: At4g23900

37. ATP:dGDP phosphotransferase, EC 2.7.4.6
   Adenosine 5-triphosphate + H+, proton + dGDP + 0.00340394 prot_O64903 => Adenosine 5-diphosphate + dGTP  (chloroplast)
   Genes: At5g63310

38. 2'-deoxyguanosine 5'-diphosphate:oxidized-thioredoxin 2'-oxidoreductase, EC 1.17.4.1
   3 H+, proton + Thioredoxin + Guanosine diphosphate + 0.447799 prot_standard => H2O, water + Thioredoxin disulfide + dGDP  (chloroplast)
   Note: Evidence and GPR from Uniprot or BRENDA

39. 5-phosphoribosylamine:diphosphate phospho-alpha-D-ribosyltransferase (glutamate-amidating) (reversible), EC 2.4.2.14
   H2O, water + Glutamine + 5-Phosphoribosyl 1-pyrophosphate + 0.00689036 prot_G00643 => Diphosphate, Pyrophosphate + Glutamate + 5-phospho-beta-D-ribosylaminium  (chloroplast)
   Genes: ATTsu_0_2G16650

40. 5-phosphoribosylamine:diphosphate phospho-alpha-D-ribosyltransferase (glutamate-amidating), EC 2.4.2.14
   Diphosphate, Pyrophosphate + Glutamate + 5-phospho-beta-D-ribosylaminium + 0.00679554 prot_G01190 => H2O, water + Glutamine + 5-Phosphoribosyl 1-pyrophosphate  (chloroplast)
   Genes: ATTsu_0_4G42090

41. 5-phosphoribosylamine:diphosphate phospho-alpha-D-ribosyltransferase (glutamate-amidating) (reversible), EC 2.4.2.14
   H2O, water + Glutamine + 5-Phosphoribosyl 1-pyrophosphate + 0.00679554 prot_G01190 => Diphosphate, Pyrophosphate + Glutamate + 5-phospho-beta-D-ribosylaminium  (chloroplast)
   Genes: ATTsu_0_4G42090

42. 5-phosphoribosylamine:diphosphate phospho-alpha-D-ribosyltransferase (glutamate-amidating), EC 2.4.2.14
   Diphosphate, Pyrophosphate + Glutamate + 5-phospho-beta-D-ribosylaminium + 0.00646835 prot_G00999 => H2O, water + Glutamine + 5-Phosphoribosyl 1-pyrophosphate  (chloroplast)
   Genes: ATTsu_0_4G46070

43. 5-phosphoribosylamine:diphosphate phospho-alpha-D-ribosyltransferase (glutamate-amidating) (reversible), EC 2.4.2.14
   H2O, water + Glutamine + 5-Phosphoribosyl 1-pyrophosphate + 0.00646835 prot_G00999 => Diphosphate, Pyrophosphate + Glutamate + 5-phospho-beta-D-ribosylaminium  (chloroplast)
   Genes: ATTsu_0_4G46070

44. xanthosine-5'-phosphate:L-glutamine amido-ligase (AMP-forming), EC 6.3.5.2
   H2O, water + Adenosine 5-triphosphate + Glutamine + Xanthosine 5'-phosphate + 0.447799 prot_standard => Adenosine 5-monophosphate + Diphosphate, Pyrophosphate + Glutamate + 2 H+, proton + GMP  (chloroplast)
   Note: Evidence and GPR from Uniprot or BRENDA

45. 1-(5-phospho-D-ribosyl)-5-amino-4-imidazolecarboxylate carboxy-lyase, EC 4.1.1.21
   H+, proton + 5-amino-1-(5-phosphonato-D-ribosyl)imidazolium-4-carboxylate + 0.209747 prot_G00448 => 5-Aminoimidazole ribonucleotide + CO2, carbon dioxide  (chloroplast)
   Genes: ATTsu_0_2G36790

46. 1-(5-phospho-D-ribosyl)-5-amino-4-imidazolecarboxylate carboxy-lyase (reversible), EC 4.1.1.21
   5-Aminoimidazole ribonucleotide + CO2, carbon dioxide + 0.209747 prot_G00448 => H+, proton + 5-amino-1-(5-phosphonato-D-ribosyl)imidazolium-4-carboxylate  (chloroplast)
   Genes: ATTsu_0_2G36790

47. rxn01375, EC 3.6.1.21
   H2O, water + ADP-ribose + 1.50063 prot_Q9SZ63 => Adenosine 5-monophosphate + 2 H+, proton + alpha-D-Ribose 1-phosphate  (chloroplast)
   Genes: At4g11980
   Note: Imported from aragem model, gpr from Uniprot

48. xanthosine-5'-phosphate:ammonia ligase (AMP-forming), EC 6.3.5.2
   Adenosine 5-triphosphate + Xanthosine 5'-phosphate + Ammonia + 0.447799 prot_standard => Adenosine 5-monophosphate + Diphosphate, Pyrophosphate + 2 H+, proton + GMP  (chloroplast)
   Note: Evidence and GPR from Uniprot or BRENDA

49. ATP:dADP phosphotransferase, EC 2.7.4.6
   Adenosine 5-triphosphate + dADP + 0.00284732 prot_G01449 => Adenosine 5-diphosphate + dATP  (chloroplast)
   Genes: ATTsu_0_5G62040

50. ATP:GTP 3'-diphosphotransferase, EC 2.7.6.5
   Adenosine 5-triphosphate + Guanosine triphosphate + 0.174355 prot_Q9SYH1 => Adenosine 5-monophosphate + Guanosine 3'-diphosphate 5'-triphosphate  (chloroplast)
   Genes: At1g54130
   Note: Imported from aragem model, gpr from Uniprot

51. ATP:GTP 3'-diphosphotransferase, EC 2.7.6.5
   Adenosine 5-triphosphate + Guanosine triphosphate + 0.172887 prot_Q9LVJ3 => Adenosine 5-monophosphate + Guanosine 3'-diphosphate 5'-triphosphate  (chloroplast)
   Genes: At3g14050
   Note: Imported from aragem model, gpr from Uniprot

52. ATP:GTP 3'-diphosphotransferase, EC 2.7.6.5
   Adenosine 5-triphosphate + Guanosine triphosphate + 0.145621 prot_Q84R11 => Adenosine 5-monophosphate + Guanosine 3'-diphosphate 5'-triphosphate  (chloroplast)
   Genes: At3g17470
   Note: Imported from aragem model, gpr from Uniprot

53. ATP:GTP 3'-diphosphotransferase, EC 2.7.6.5
   Adenosine 5-triphosphate + Guanosine triphosphate + 0.215857 prot_F4JHA2 => Adenosine 5-monophosphate + Guanosine 3'-diphosphate 5'-triphosphate  (chloroplast)
   Genes: At4g02260
   Note: Imported from aragem model, gpr from Uniprot

54. formate:N1-(5-phospho-beta-D-ribosyl)glycinamide ligase (ADP-forming), EC 6.3.1.21
   Adenosine 5-triphosphate + Formate + 5-phosphoribosylglycineamide + 0.447799 prot_standard => Adenosine 5-diphosphate + Orthophosphate + H+, proton + 5-phosphoribosyl-formylglycinamide  (chloroplast)
   Note: Evidence and GPR from Uniprot or BRENDA

55. N6-(1,2-dicarboxyethyl)AMP AMP-lyase (fumarate-forming), EC 4.3.2.2
   adenylo-succinate + 1.83548 prot_G00039 => Adenosine 5-monophosphate + Fumarate  (chloroplast)
   Genes: ATTsu_0_1G41480

56. N6-(1,2-dicarboxyethyl)AMP AMP-lyase (fumarate-forming), EC 4.3.2.2
   adenylo-succinate + 1.82807 prot_G01167 => Adenosine 5-monophosphate + Fumarate  (chloroplast)
   Genes: ATTsu_0_4G26020

Genes: ATTsu_0_3G53070, ATTsu_0_5G35730, At1g27450, ATTsu_0_5G62040, At3g06200, At1g54130, At3g14050, At3g17470, At4g02260, At2g14750, At4g39940, At5g67520, At2g42070, At4g11980, At5g51820, ATTsu_0_2G16650, ATTsu_0_4G42090, ATTsu_0_4G46070, ATTsu_0_1G41480, ATTsu_0_4G26020, ATTsu_0_2G34180, At4g11010, At4g23900, At5g63310, ATTsu_0_2G36790

Subsystem: Purine metabolism